De Novo Triacylglycerol Biosynthesis TG(22:1(13Z)/22:2(13Z,16Z)/24:1(15Z)) (SMP0077045, PW078061)

Organism: Bos taurus
Category: Metabolic

Description:
A triglyceride (TG, triacylglycerol, TAG, or triacylglyceride) is an ester derived from glycerol and three fatty acids. Triglycerides are the main constituents of body fat in humans and other animals, as well as vegetable fat. They are also present in the blood to enable the bidirectional transference of adipose fat and blood glucose from the liver, and are a major component of human skin oils (Wikipedia). De novo biosynthesis of triglycerides is also known as the phosphatidic acid pathway, and it is mainly associated with the liver and adipose tissue. All membrane-localized enzymes are coloured dark green in the image. First, dihydroxyacetone phosphate (or glycerone phosphate) from glycolysis is used by the cytosolic enzyme glycerol-3-phosphate dehydrogenase [NAD(+)] to synthesize sn-glycerol 3-phosphate. Second, the mitochondrial outer membrane enzyme glycerol-3-phosphate acyltransferase esterifies an acyl-group to the sn-1 position of sn-glycerol 3-phosphate to form 1-acyl-sn-glycerol 3-phosphate (lysophosphatidic acid or LPA). The next three steps are localized to the endoplasmic reticulum membrane. The enzyme 1-acyl-sn-glycerol-3-phosphate acyltransferase converts LPA into phosphatidic acid (1,2-diacyl-sn-glycerol 3-phosphate) by esterifying an acyl-group to the sn-2 position of the glycerol backbone. Next, magnesium-dependent phosphatidate phosphatase catalyzes the conversion of phosphatidic acid into diacylglycerol. Last, the enzyme diacylglycerol O-acyltransferase synthesizes triacylglycerol from diacylglycerol and a fatty acyl-CoA.

Proteins:
Glycerol-3-phosphate dehydrogenase [NAD(+)], cytoplasmic (GPD1, Q5EA88); Dihydroxyacetone phosphate acyltransferase (GNPAT, A4IF87); Lipin 1 (LPIN1, E1BPE8); Diacylglycerol O-acyltransferase 1 (DGAT1, Q8MK44); 1-acyl-sn-glycerol-3-phosphate acyltransferase alpha (AGPAT1, Q95JH2)

Metabolites:
Coenzyme A; DG(22:1(13Z)/22:2(13Z,16Z)/0:0); Dihydroxyacetone phosphate; Docosadienoyl-CoA; Erucoyl-CoA; Glycerol 3-phosphate; Hydrogen Ion; LPA(22:1(13Z)/0:0); NAD; NADH; Nervonoyl-CoA; PA(22:1(13Z)/22:2(13Z,16Z)); Phosphate; TG(22:1(13Z)/22:2(13Z,16Z)/24:1(15Z)); Water

Reactions:
1. NADH + Dihydroxyacetone phosphate + Hydrogen Ion => NAD + Glycerol 3-phosphate; catalysed by Glycerol-3-phosphate dehydrogenase [NAD(+)], cytoplasmic (GPD1)
2. Glycerol 3-phosphate + Erucoyl-CoA => Coenzyme A + LPA(22:1(13Z)/0:0); catalysed by Dihydroxyacetone phosphate acyltransferase (GNPAT)
3. Transport: LPA(22:1(13Z)/0:0) [Mitochondrial Outer Membrane] => LPA(22:1(13Z)/0:0) [Endoplasmic Reticulum Membrane]
4. LPA(22:1(13Z)/0:0) + Docosadienoyl-CoA => Coenzyme A + PA(22:1(13Z)/22:2(13Z,16Z)); catalysed by 1-acyl-sn-glycerol-3-phosphate acyltransferase alpha (AGPAT1)
5. Water + PA(22:1(13Z)/22:2(13Z,16Z)) => DG(22:1(13Z)/22:2(13Z,16Z)/0:0) + Phosphate; catalysed by Lipin 1 (LPIN1)
6. Nervonoyl-CoA + DG(22:1(13Z)/22:2(13Z,16Z)/0:0) => Coenzyme A + TG(22:1(13Z)/22:2(13Z,16Z)/24:1(15Z)); catalysed by Diacylglycerol O-acyltransferase 1 (DGAT1)

Linked pathways:
Glycolysis via Dihydroxyacetone phosphate